One subsystem of P3_A7 (Mvgnu/glyclact), a genome-scale metabolic model of an organism or community that the file does not name: 5 reactions and 1 gene.
The model file names no subsystems; reactions are grouped by the subsystem or pathway that their identifiers have in BiGG, VMH, KEGG or MetaCyc, so a group may be only a fragment of its pathway.

1. TNT nitroreductase 4 Hydroxylamino 2 6 dinitrotoluene
   H+ + 2 NADH + 2 4 6 Trinitrotoluene → 4 Hydroxylamino 2 6 dinitrotoluene + H2O + 2 NAD+  (cytosol)
   Genes: CINDAOLP_00489

2. 2 4 6 dinitrotoluene meisenheimer dihydrideTNT derived hydroxylamines condensation
   4 Hydroxylamino 2 6 dinitrotoluene + 2 4 6 trinitrotoluene Meisenheimer dihydride complex → N N bis 3 5 dinitrotolyl amine + H2O + Nitrite  (cytosol)
   Genes: none (spontaneous)

3. N N bis 3 5 dinitrotolyl  amine extrusion pump
   N N bis 3 5 dinitrotolyl amine [cytosol] + H+ [periplasm] → N N bis 3 5 dinitrotolyl amine [extracellular space] + H+ [cytosol]

4. TNT nitroreductase Meisenheimer monohydride complex forming
   H+ + NADPH + 2 2 4 6 Trinitrotoluene → NADP+ + 2 2 4 6 Trinitrotoluene Meisenheimer monohydride complex  (cytosol)

5. TNT nitroreductase Meisenheimer dihydride complex forming
   H+ + NADPH + 2 2 4 6 Trinitrotoluene Meisenheimer monohydride complex → NADP+ + 2 2 4 6 trinitrotoluene Meisenheimer dihydride complex  (cytosol)

Subsystem: Xenobiotic tolerance